# Flagellar assembly - Campylobacter fetus subsp. testudinum 03-427
KEGG pathway camp02040
Organism: Campylobacter fetus subsp. testudinum 03-427 (Prokaryotes > Bacteria > Campylobacterota > Campylobacter)
Genes are placed on KEGG's reference pathway by orthology. The organism may not use every step.
Class: Cellular Processes > Cell motility

Genes
fliE (CFT03427_0694): flagellar proximal rod protein FliE [K02408]
fliF (CFT03427_0274): flagellar MS-ring protein FliF [K02409]
fliG (CFT03427_0273): flagellar motor switch protein FliG [K02410]
fliH (CFT03427_0272): flagellar assembly protein [K02411]
fliI (CFT03427_1648): flagellum-specific ATP synthase [K02412; EC 7.4.2.8]
fliK (CFT03427_0010): flagellar hook-length control protein [K02414]
fliL (CFT03427_0916): flagellar basal body-associated protein [K02415]
fliM (CFT03427_1472): flagellar motor switch protein [K02416]
fliN (CFT03427_0365): flagellar motor switch protein [K02417]
fliY (CFT03427_1473): flagellar motor switch protein [K02417]
fliP (CFT03427_0743): flagellar biosynthesis protein [K02419]
fliQ (CFT03427_0213): flagellar basal body protein [K02420]
fliR (CFT03427_1402): flagellar biosynthetic protein [K02421]
flhA (CFT03427_1075): flagellar biosynthetic protein [K02400]
flhB (CFT03427_0351): flagellar biosynthetic protein [K02401]
flgA (CFT03427_0886): flagella basal body P-ring formation protein [K02386]
flgB (CFT03427_0696): flagellar proximal rod protein FlgB [K02387]
flgC (CFT03427_0695): flagellar proximal rod protein FlgC [K02388]
flgD (CFT03427_0009): flagellar hook assembly protein FlgD [K02389]
flgE (CFT03427_0008): flagellar hook protein [K02390]
flgE2 (CFT03427_1711): flagellar hook protein, epsilonproteobacterial variant [K02390]
flgG2 (CFT03427_0526): flagellar basal body rod protein FlgG [K02391]
flgG (CFT03427_0527): flagellar basal body rod protein FlgG [K02392]
flgH (CFT03427_0808): flagellar L-ring protein FlgH [K02393]
flgI (CFT03427_0102): flagellar P-ring protein FlgI [K02394]
CFT03427_0103: hypothetical protein, possible flagellar protein FlgJ [K02395]
flgK (CFT03427_0106): flagellar hook-associated protein FlgK [K02396]
flgL (CFT03427_0674): flagellar hook-associated protein FlgL [K02397]
CFT03427_1425: putative lipoprotein [K09860]
CFT03427_1424: hypothetical protein [K24346]
flaC (CFT03427_0524): flagellin [K02406]
flaA (CFT03427_1587): flagellin [K02406]
flaB (CFT03427_1588): flagellin [K02406]
fliD (CFT03427_0098): flagellar filament cap protein FliD [K02407]
fliS (CFT03427_0097): flagellar protein FliS [K02422]
motA (CFT03427_0237): flagellar motor protein [K02556]
motB (CFT03427_0238): flagellar motor protein [K02557]
CFT03427_0771: amino acid ABC transporter, periplasmic substrate-binding protein [K02424]
rpoD (CFT03427_0525): RNA polymerase sigma70 factor [K03086]
rpoN (CFT03427_0850): RNA polymerase sigma54 factor [K03092]
fliA (CFT03427_1471): RNA polymerase sigma factor for flagellar operon, sigmaF [K02405]
